Valine, Leucine, and Isoleucine Metabolism in an organism or community that the file does not name
Subsystem of iEC55989_1330 (pascalaldo/bigg_models_data), a genome-scale metabolic model of an organism or community that the file does not name. It holds 16 reactions and 15 genes.

1. dihydroxy-acid dehydratase (2,3-dihydroxy-3-methylbutanoate) (DHAD1), EC 4.2.1.9
   (R)-2,3-Dihydroxy-3-methylbutanoate -> 3-Methyl-2-oxobutanoate + H2O  (cytosol)
   Genes: EC55989_4243

2. 2-isopropylmalate synthase (IPPS), EC 2.3.3.13
   3-Methyl-2-oxobutanoate + H2O + Acetyl-CoA -> H+ + 3-Carboxy-3-hydroxy-4-methylpentanoate + Coenzyme A  (cytosol)
   Genes: EC55989_0072

3. 2-isopropylmalate hydratase (IPPMIb), EC 4.2.1.33
   2-Isopropylmaleate + H2O <-> 3-Carboxy-3-hydroxy-4-methylpentanoate  (cytosol)
   Genes: EC55989_0069 and EC55989_0070

4. valine transaminase (VALTA), EC 2.6.1.42, 2.6.1.6
   2-Oxoglutarate + L-Valine <-> 3-Methyl-2-oxobutanoate + L-Glutamate  (cytosol)
   Genes: EC55989_4242

5. Valine-pyruvate aminotransferase (VPAMTr), EC 2.6.1.66
   3-Methyl-2-oxobutanoate + L-Alanine <-> L-Valine + Pyruvate  (cytosol)
   Genes: EC55989_4029

6. 2-aceto-2-hydroxybutanoate synthase (ACHBS), EC 2.2.1.6
   H+ + 2-Oxobutanoate + Pyruvate -> (S)-2-Aceto-2-hydroxybutanoate + CO2  (cytosol)
   Genes: (EC55989_4138 and EC55989_4139) or (EC55989_0074 and EC55989_0075)

7. ketol-acid reductoisomerase (2-Acetolactate) (KARA2), EC 1.1.1.86
   H+ + (S)-2-Aceto-2-hydroxybutanoate + Nicotinamide adenine dinucleotide phosphate - reduced <-> Nicotinamide adenine dinucleotide phosphate + (R)-2,3-Dihydroxy-3-methylpentanoate  (cytosol)
   Genes: EC55989_4246

8. Dihydroxy-acid dehydratase (2,3-dihydroxy-3-methylpentanoate) (DHAD2), EC 4.2.1.9
   (R)-2,3-Dihydroxy-3-methylpentanoate -> H2O + (S)-3-Methyl-2-oxopentanoate  (cytosol)
   Genes: EC55989_4243

9. isoleucine transaminase (ILETA), EC 2.6.1.42
   2-Oxoglutarate + L-Isoleucine <-> (S)-3-Methyl-2-oxopentanoate + L-Glutamate  (cytosol)
   Genes: EC55989_4242

10. leucine transaminase (irreversible) (LEUTAi), EC 2.6.1.42, 2.6.1.6, 2.6.1.67
   4-Methyl-2-oxopentanoate + L-Glutamate -> 2-Oxoglutarate + L-Leucine  (cytosol)
   Genes: EC55989_4242 or EC55989_4547

11. acetolactate synthase (ACLS), EC 2.2.1.6
   H+ + 2 Pyruvate -> CO2 + (S)-2-Acetolactate  (cytosol)
   Genes: (EC55989_4138 and EC55989_4139) or (EC55989_0074 and EC55989_0075)

12. ketol-acid reductoisomerase (2,3-dihydroxy-3-methylbutanoate) (KARA1), EC 1.1.1.383, 1.1.1.86
   Nicotinamide adenine dinucleotide phosphate + (R)-2,3-Dihydroxy-3-methylbutanoate <-> H+ + Nicotinamide adenine dinucleotide phosphate - reduced + (S)-2-Acetolactate  (cytosol)
   Genes: EC55989_4246

13. 3-isopropylmalate dehydrogenase (IPMD), EC 1.1.1.85
   3-Carboxy-2-hydroxy-4-methylpentanoate + Nicotinamide adenine dinucleotide -> H+ + Nicotinamide adenine dinucleotide - reduced + 3-Carboxy-4-methyl-2-oxopentanoate  (cytosol)
   Genes: EC55989_0071

14. 2-Oxo-4-methyl-3-carboxypentanoate decarboxylation (OMCDC), EC 1.1.1.85
   H+ + 3-Carboxy-4-methyl-2-oxopentanoate -> 4-Methyl-2-oxopentanoate + CO2  (cytosol)
   Genes: none (spontaneous)

15. 3-isopropylmalate dehydratase (IPPMIa), EC 4.2.1.33
   3-Carboxy-2-hydroxy-4-methylpentanoate <-> 2-Isopropylmaleate + H2O  (cytosol)
   Genes: EC55989_0069 and EC55989_0070

16. L-threonine deaminase (THRD_L), EC 4.3.1.19
   L-Threonine -> Ammonium + 2-Oxobutanoate  (cytosol)
   Genes: EC55989_3534 or EC55989_4244

Genes: EC55989_4138, EC55989_4139, EC55989_0074, EC55989_0075, EC55989_4243, EC55989_4242, EC55989_0071, EC55989_0069, EC55989_0070, EC55989_0072, EC55989_4246, EC55989_4547, EC55989_3534, EC55989_4244, EC55989_4029